OptFlux repository model iRC1080: Valine, leucine and isoleucine biosynthesis
Organism: an organism that the file does not name
25 reactions and 15 genes.

1. dihydroxy-acid dehydratase
   (R)-2,3-Dihydroxy-3-methylpentanoate -> (S)-3-Methyl-2-oxopentanoate + H2O  (cytosol)
   Genes: CRv4_Au5.s4.g11753.t1

2. branched-chain-amino-acid transaminase
   (S)-3-Methyl-2-oxopentanoate + L-Glutamate <-> 2-Oxoglutarate + L-Isoleucine  (cytosol)
   Genes: CRv4_Au5.s10.g799.t1

3. branched-chain-amino-acid transaminase, glutamate forming
   2-Oxoglutarate + L-Leucine <-> 4-Methyl-2-oxopentanoate + L-Glutamate  (cytosol)
   Genes: CRv4_Au5.s10.g799.t1

4. branched-chain-amino-acid transaminase, valine forming
   2-Oxoglutarate + L-Valine -> 3-Methyl-2-oxobutanoate + L-Glutamate  (cytosol)
   Genes: CRv4_Au5.s10.g799.t1

5. 2-isopropylmalate synthase
   3-Methyl-2-oxobutanoate + Acetyl-CoA + H2O -> 3-Carboxy-3-hydroxy-4-methylpentanoate + CoA + H+  (cytosol)
   Genes: CRv4_Au5.s6.g12572.t1

6. 3-isopropylmalate dehydratase
   3-Carboxy-3-hydroxy-4-methylpentanoate <-> 2-Isopropylmaleate + H2O  (cytosol)
   Genes: CRv4_Au5.s1.g1060.t1 and CRv4_Au5.s6.g12448.t1

7. 3-isopropylmalate dehydratase, 3-Carboxy-2-hydroxy-4-methylpentanoate forming
   2-Isopropylmaleate + H2O <-> 3-Carboxy-2-hydroxy-4-methylpentanoate  (cytosol)
   Genes: CRv4_Au5.s1.g1060.t1 and CRv4_Au5.s6.g12448.t1

8. 3-isopropylmalate dehydrogenase
   3-Carboxy-2-hydroxy-4-methylpentanoate + NAD+ -> 3-Carboxy-4-methyl-2-oxopentanoate + H+ + NADH  (cytosol)
   Genes: CRv4_Au5.s7.g13944.t1

9. 4-Methyl-2-oxopentanoate conversion
   3-Carboxy-4-methyl-2-oxopentanoate + H+ -> 4-Methyl-2-oxopentanoate + CO2  (cytosol)

10. isoleucine---tRNA ligase
   ATP + L-Isoleucine + tRNA(Ile) -> AMP + L-Isoleucyl-tRNA(Ile) + Diphosphate  (cytosol)
   Genes: CRv4_Au5.s16.g6096.t1

11. dihydroxy-acid dehydratase, 3-Methyl-2-oxobutanoate
   (R)-2,3-Dihydroxy-3-methylbutanoate -> 3-Methyl-2-oxobutanoate + H2O  (cytosol)
   Genes: CRv4_Au5.s4.g11753.t1

12. ketol-acid reductoisomerase,  3-Hydroxy-3-methyl-2-oxobutanoic acid forming
   (S)-2-Acetolactate <-> 3-Hydroxy-3-methyl-2-oxobutanoic acid  (chloroplast)
   Genes: CRv4_Au5.s10.g343.t1

13. ketol-acid reductoisomerase, (R)-2,3-Dihydroxy-3-methylbutanoate forming
   3-Hydroxy-3-methyl-2-oxobutanoic acid + H+ + NADPH -> (R)-2,3-Dihydroxy-3-methylbutanoate + NADP+  (chloroplast)
   Genes: CRv4_Au5.s10.g343.t1

14. dihydroxy-acid dehydratase, 3-Methyl-2-oxobutanoate, chloroplast
   (R)-2,3-Dihydroxy-3-methylbutanoate -> 3-Methyl-2-oxobutanoate + H2O  (chloroplast)
   Genes: CRv4_Au5.s4.g11753.t1

15. leucine---tRNA ligase
   ATP + L-Leucine + tRNA(Leu) -> AMP + L-Leucyl-tRNA(Leu) + Diphosphate  (cytosol)
   Genes: CRv4_Au5.s13.g4634.t1 or CRv4_Au5.s6.g13269.t1

16. threonine ammonia-lyase, EC 4.3.1.19
   L-Threonine -> 2-Oxobutanoate + Ammonium  (chloroplast)
   Genes: CRv4_Au5.s2.g8272.t1

17. acetolactate synthase, 2-Aceto-2-hydroxybutanoate forming
   2-(alpha-Hydroxyethyl)thiamine diphosphate + 2-Oxobutanoate -> (S)-2-Aceto-2-hydroxybutanoate + Thiamine diphosphate  (chloroplast)
   Genes: CRv4_Au5.s23.g9893.t1 and CRv4_Au5.s29.g10106.t1

18. ketol-acid reductoisomerase, EC 1.1.1.86, 5.4.99.3
   (S)-2-Aceto-2-hydroxybutanoate <-> (R)-3-Hydroxy-3-methyl-2-oxopentanoate  (chloroplast)
   Genes: CRv4_Au5.s10.g343.t1

19. ketol-acid reductoisomerase, (R)-2,3-Dihydroxy-3-methylpentanoate forming
   (R)-3-Hydroxy-3-methyl-2-oxopentanoate + H+ + NADPH -> (R)-2,3-Dihydroxy-3-methylpentanoate + NADP+  (chloroplast)
   Genes: CRv4_Au5.s10.g343.t1

20. dihydroxy-acid dehydratase, chloroplast, EC 4.2.1.9
   (R)-2,3-Dihydroxy-3-methylpentanoate -> (S)-3-Methyl-2-oxopentanoate + H2O  (chloroplast)
   Genes: CRv4_Au5.s4.g11753.t1

21. branched-chain-amino-acid transaminase, chloroplast, EC 2.6.1.42
   (S)-3-Methyl-2-oxopentanoate + L-Glutamate <-> 2-Oxoglutarate + L-Isoleucine  (chloroplast)
   Genes: CRv4_Au5.s10.g799.t1

22. branched-chain-amino-acid transaminase, glutamate forming, chloroplast
   2-Oxoglutarate + L-Leucine <-> 4-Methyl-2-oxopentanoate + L-Glutamate  (chloroplast)
   Genes: CRv4_Au5.s10.g799.t1

23. branched-chain-amino-acid transaminase, valine forming, chloroplast
   2-Oxoglutarate + L-Valine -> 3-Methyl-2-oxobutanoate + L-Glutamate  (chloroplast)
   Genes: CRv4_Au5.s10.g799.t1

24. valine---tRNA ligase
   ATP + tRNA(Val) + L-Valine -> AMP + Diphosphate + L-Valyl-tRNA(Val)  (cytosol)
   Genes: CRv4_Au5.s12.g3806.t1 or CRv4_Au5.s7.g14442.t1

25. valine---tRNA ligase, chloroplast, EC 6.1.1.9
   ATP + tRNA(Val) + L-Valine -> AMP + Diphosphate + L-Valyl-tRNA(Val)  (chloroplast)
   Genes: CRv4_Au5.s12.g3806.t1 or CRv4_Au5.s7.g14442.t1